AGORA2 Escherichia coli 99 1781: Galactose metabolism
Organism: Escherichia coli 99 1781
15 reactions and 21 genes.

- 2-Dehydro-3-deoxy-D-galactonate 6-phosphate ⇌ Glyceraldehyde 3-phosphate + Pyruvate in the cytosol. 2-dehydro-3-deoxy-6-phosphogalactonate aldolase (EC 4.1.2.21), encoded by BC65_RS05770. MetaNetX MNXR55208.
- D-Tagatose 1,6-biphosphate ⇌ Dihydroxyacetone phosphate + Glyceraldehyde 3-phosphate in the cytosol. Tagatose-bisphosphate aldolase (EC 4.1.2.40), encoded by BC65_RS05385. MetaNetX MNXR51075.
- 6-Phospho-D-galactose ⇌ D-Tagatose 6-phosphate in the cytosol. galactose-6-phosphate isomerase (EC 5.3.1.26), encoded by BC65_RS22670 or WP_000151715.1. MetaNetX MNXR55526.
- Galactitol 1-phosphate + NAD+ ⇌ H+ + NADH + D-Tagatose 6-phosphate in the cytosol. Galactitol-1-phosphate dehydrogenase (EC 1.1.1.251), encoded by (WP_000844219.1 or BC65_RS10990) or (WP_000844219.1 or BC65_RS10990). MetaNetX MNXR2713.
- Galactitol 1-phosphate + NAD+ ⇌ L-Tagatose 6-phosphate + NADH in the cytosol. galactitol-1-phosphate:NAD+ oxidoreductase, encoded by BC65_RS10990 or WP_000844219.1.
- 3-Ketolactose + H2O ⇌ 3-Keto-beta-D-galactose + beta D-glucose in the cytosol. 3-Ketolactose galactohydrolase, encoded by BC65_RS21200 or WP_000177948.1.
- H2O + Lactose → D-Galactose + D-glucose in the cytosol. b-galactosidase (EC 3.2.1.23), encoded by (WP_000177948.1 or BC65_RS21200) or (WP_000177948.1 or BC65_RS21200). MetaNetX MNXR93705.
- D-Galactose + H+ + NADH ⇌ galactitol + NAD+ in the cytosol. D-Galactose:NAD+ 1-oxidoreductase, encoded by WP_001186359.1.
- D-Galactose + H+ + NADPH ⇌ galactitol + NADP+ in the cytosol. D-Galactose:NADP+ 1-Oxidoreductase (EC 1.1.1.21), encoded by WP_001186359.1. Rhea 37970; KEGG R01095; MetaNetX MNXR100003.
- ATP + D-Galactose → ADP + D-galactopyranose 1-phosphate + H+ in the cytosol. Galactokinase (EC 2.7.1.6), encoded by BC65_RS19260 or WP_000053415.1. MetaNetX MNXR32659.
- D-galactopyranose 1-phosphate + H+ + UTP ⇌ Diphosphate + UDP-D-galactose(2-) in the cytosol. Galactose-1-Phosphate Uridylyltransferase (EC 2.7.7.10, 2.7.7.64), encoded by BC65_RS19255 or WP_000191541.1. Rhea 14212; KEGG R00502; MetaNetX MNXR100014.
- UDPglucose ⇌ UDP-D-galactose(2-) in the cytosol. UDPglucose 4-Epimerase (EC 5.1.3.2), encoded by WP_001265443.1 or BC65_RS11235 or BC65_RS19250. KEGG R00291; MetaNetX MNXR105057.
- D-galactopyranose 1-phosphate + UDPglucose ⇌ D-Glucose 1-phosphate + UDP-D-galactose(2-) in the cytosol. UDPglucose-Hexose-1-Phosphate Uridylyltransferase (EC 2.7.7.12), no gene assigned. KEGG R00955; MetaNetX MNXR105090.
- D-Glucose 1-phosphate + H+ + UTP ⇌ Diphosphate + UDPglucose in the cytosol. UTP-Glucose-1-Phosphate Uridylyltransferase (EC 2.7.7.9), encoded by BC65_RS11240 or BC65_RS15580 or WP_000183060.1 or WP_000718995.1. MetaNetX MNXR69105.
- 1,4-Lactone + H2O ⇌ 4-Hydroxyacid + H+ in the cytosol. 1,4-Lactone hydroxyacylhydrolase, encoded by WP_000635546.1.

Genes: BC65_RS05770, WP_001186359.1, BC65_RS22670, WP_000151715.1, BC65_RS19260, WP_000053415.1, BC65_RS19255, WP_000191541.1, BC65_RS11240, BC65_RS15580, WP_000183060.1, WP_000718995.1, WP_000844219.1, BC65_RS10990, BC65_RS21200, WP_000177948.1, WP_000635546.1, BC65_RS05385, WP_001265443.1, BC65_RS11235, BC65_RS19250